output_orthofinder_from_HS (PaulineGHG/aucomana): coenzyme A biosynthesis II (eukaryotic)
Organism: an organism or community that the file does not name
3 reactions and 3 genes.

reaction | equation | compartment | EC | gene rule | PMID
P-PANTOCYSDECARB-RXN: phosphopantothenoylcysteine decarboxylase/phosphopantothenate--cysteine ligase | H+ + (R)-4'-phosphopantothenoyl-L-cysteine => 4'-phosphopantetheine + CO2 | cytosol | - | ECIAI1_3810 | -
PANTEPADENYLYLTRAN-RXN: pantetheine-phosphate adenylyltransferase | H+ + 4'-phosphopantetheine + ATP => 3'-dephospho-CoA + diphosphate | cytosol | - | ECIAI1_3804 | -
DEPHOSPHOCOAKIN-RXN: dephospho-CoA kinase | 3'-dephospho-CoA + ATP => H+ + coenzyme A + ADP | cytosol | - | ECIAI1_0101 | -

Genes: ECIAI1_0101, ECIAI1_3810, ECIAI1_3804